NT5001 (franciscozorrilla/melanie_screen_GEMs): Membrane Metabolism
Organism: an organism or community that the file does not name
10 reactions.
The model file names no subsystems; reactions are grouped by the subsystem or pathway that their identifiers have in BiGG, VMH, KEGG or MetaCyc, so a group may be only a fragment of its pathway.

1. FASm220
   3 H+ + (S)-Methylmalonyl-CoA + 2 NADPH + Arachidic acid -> CO2 + CoA + H2O + 2 NADP+ + Methyl behenic acid  (cytosol)

2. FASm240
   3 H+ + (S)-Methylmalonyl-CoA + 2 NADPH + Methyl behenic acid -> CO2 + CoA + H2O + 2 NADP+ + Dimethyl lignoceric acid  (cytosol)

3. FASm260
   3 H+ + (S)-Methylmalonyl-CoA + 2 NADPH + Dimethyl lignoceric acid -> CO2 + CoA + H2O + 2 NADP+ + Tri-methyl hexacosanoate  (cytosol)

4. FASm280
   3 H+ + (S)-Methylmalonyl-CoA + 2 NADPH + Tri-methyl hexacosanoate -> CO2 + CoA + H2O + 2 NADP+ + Tetra-methyl octacosanoate  (cytosol)

5. PDIMAS
   2 H+ + 2 Tetra-methyl octacosanoate + Phthiocerol A -> 2 H2O + Phthiocerol dimycocerosate A (Mtb)  (cytosol)

6. ARACHTA
   Acyl carrier protein + Arachidyl coenzyme A <-> CoA + Eicosanoyl-ACP (n-C20:0)  (cytosol)

7. PREPTHS
   14 H+ + 2 Malonyl-CoA + 2 (S)-Methylmalonyl-CoA + 10 NADPH + Eicosanoyl-ACP (n-C20:0) -> 2 CO2 + 4 CoA + 5 H2O + 10 NADP+ + Phthiocerol precursor bound ACP  (cytosol)

8. PREPHACPH
   H2O + Phthiocerol precursor bound ACP -> Acyl carrier protein + H+ + Phthiocerol precursor  (cytosol)

9. PHTHDLS
   H+ + Phthiocerol precursor -> CO2 + Phthiodolone  (cytosol)

10. PHTHS
   S-Adenosyl-L-methionine + NADPH + Phthiodolone -> S-Adenosyl-L-homocysteine + NADP+ + Phthiocerol A  (cytosol)